Methane metabolism in Campylobacter jejuni subsp jejuni LMG 23223
Subsystem of AGORA2 Campylobacter jejuni subsp jejuni LMG 23223, a genome-scale metabolic model of Campylobacter jejuni subsp jejuni LMG 23223, version 2.01. It holds 3 reactions and 2 genes.

reaction | equation | compartment | EC | gene rule | PMID
FALDGAT: alpha,beta-Dihydroxyethyl-TPP:formaldehyde glycolaldehydetransferase | alpha,beta-Dihydroxyethyl-ThDP + formaldehyde <-> glycerone + H+ + Thiamine diphosphate | cytosol | - | WP_002859427.1 | -
X5PGAT: D-Xylulose-5-phosphate:formaldehyde glycolaldehydetransferase | formaldehyde + D-xylulose 5-phosphate(2-) <-> glycerone + Glyceraldehyde 3-phosphate | cytosol | - | WP_002859427.1 | -
MTHMOR: 5,10-Methylenetetrahydromethanopterin: NADP+ Oxidoreductase | 5,10-Methylenetetrahydromethanopterin + NADP+ <-> 5,10-Methenyl-5,6,7,8-tetrahydromethanopterin + NADPH | cytosol | - | WP_002872333.1 | -